Pathway: Glycerolipid metabolism - Burkholderia multivorans ATCC 17616 (JGI)
KEGG pathway bmu00561
Organism: Burkholderia multivorans ATCC 17616 (JGI) (Prokaryotes > Bacteria > Betaproteobacteria > Burkholderia)
Projected from a reference pathway through KEGG orthologs, so not all of it need apply to this organism.
Class: Metabolism > Lipid metabolism

[Acylglycerol degradation (module M00098, complete in this genome)]
1. Triacylglycerol => 1,2-Diacyl-sn-glycerol. Triacylglycerol + H2O <=> 1,2-Diacyl-sn-glycerol + Fatty acid (R02250, EC 3.1.1.3). Catalysed by triacylglycerol lipase: Bmul_4668, Bmul_1945.
2. 1,2-Diacyl-sn-glycerol => 1-Acylglycerol. 1,2-Diacyl-sn-glycerol + H2O <=> 1-Acylglycerol + Fatty acid (R02687, EC 3.1.1.3). Catalysed by triacylglycerol lipase: Bmul_4668, Bmul_1945.
3. 1-Acylglycerol => Glycerol. 1-Acylglycerol + H2O <=> Glycerol + Fatty acid (R01351, EC 3.1.1.23). Catalysed by acylglycerol lipase: Bmul_2246.

[Further reactions]
1-Acyl-sn-glycerol 3-phosphate => Phosphatidate. Phosphatidate + CoA <=> 1-Acyl-sn-glycerol 3-phosphate + Acyl-CoA (R02241, EC 2.3.1.51). Catalysed by 1-acyl-sn-glycerol-3-phosphate acyltransferase: Bmul_2519, Bmul_0595.
Glycerol => sn-Glycerol 3-phosphate. ATP + Glycerol <=> ADP + sn-Glycerol 3-phosphate (R00847, EC 2.7.1.30). Catalysed by glycerol kinase: Bmul_0619, Bmul_4578.
Acyl phosphate + sn-Glycerol 3-phosphate => 1-Acyl-sn-glycerol 3-phosphate. Acyl phosphate + sn-Glycerol 3-phosphate <=> 1-Acyl-sn-glycerol 3-phosphate + Orthophosphate (R12241, EC 2.3.1.275). Catalysed by acyl phosphate:glycerol-3-phosphate acyltransferase: Bmul_0740.
1,2-Diacyl-sn-glycerol => Phosphatidate. ATP + 1,2-Diacyl-sn-glycerol <=> ADP + Phosphatidate (R02240, EC 2.7.1.107). Catalysed by diacylglycerol kinase (ATP): Bmul_1006.
Glycerone => Glycerone phosphate. ATP + Glycerone <=> ADP + Glycerone phosphate (R01011, EC 2.7.1.29). Catalysed by triose/dihydroxyacetone kinase / FAD-AMP lyase (cyclizing): Bmul_6137.
D-Glyceraldehyde <=> D-Glycerate. D-Glyceraldehyde + NAD+ + H2O <=> D-Glycerate + NADH + H+ (R01752, EC 1.2.1.3). Catalysed by aldehyde dehydrogenase (NAD+): Bmul_0874, Bmul_6014, Bmul_6072, Bmul_4984, Bmul_1505.
D-Glycerate => 2-Phospho-D-glycerate. D-Glycerate + ATP <=> 2-Phospho-D-glycerate + ADP (R08572, EC 2.7.1.165). Catalysed by glycerate 2-kinase: Bmul_1347.
Glycerol <=> D-Glyceraldehyde. Glycerol + NADP+ <=> D-Glyceraldehyde + NADPH + H+ (R01041, EC 1.1.1.2). Catalysed by alcohol dehydrogenase (NADP+): Bmul_3101, Bmul_4802.
Acyl-[acyl-carrier protein] => Acyl phosphate. Acyl-[acyl-carrier protein] + Orthophosphate <=> Acyl phosphate + Acyl-carrier protein (R12240, EC 2.3.1.274). Catalysed by phosphate acyltransferase: Bmul_2184.

[Modules complete in this genome]
Acylglycerol degradation (M00098)
